One subsystem of iCTH754 (maranasgroup/iCTH669), a genome-scale metabolic model of an organism or community that the file does not name: 4 reactions and 6 genes.
The model file names no subsystems; reactions are grouped by the subsystem or pathway that their identifiers have in BiGG, VMH, KEGG or MetaCyc, so a group may be only a fragment of its pathway.

- LL 2 6 Diaminopimelate c + 2 Oxoglutarate c ⇌ L Glutamate c + H2O_c + H plus c + tetrahydrodipicolinate_c in the cytosol. LL-diaminopimelate aminotransferase (EC 2.6.1.83), encoded by CLO1313_RS03360_CDS_1.
- N Acetylornithine c + L Glutamate c ⇌ N Acetyl L glutamate c + Ornithine_c in the cytosol. Ornithine transacetylase (EC 2.3.1.35), encoded by CLO1313_RS10900_CDS_1.
- Citraconate_c + H2O_c ⇌ D erythro 3 Methylmalate c in the cytosol. 3-methylmalate hydratase (EC 4.2.1.35), encoded by CLO1313_RS14655_CDS_1 or CLO1313_RS14650_CDS_1.
- Acetyl CoA c + H2O_c + Pyruvate_c → Citramalate_c + CoA_c + H plus c in the cytosol. Citramalate synthase (EC 2.3.1.182), encoded by CLO1313_RS04395_CDS_1 or CLO1313_RS00545_CDS_1.

Genes: CLO1313_RS10900_CDS_1, CLO1313_RS14655_CDS_1, CLO1313_RS14650_CDS_1, CLO1313_RS04395_CDS_1, CLO1313_RS00545_CDS_1, CLO1313_RS03360_CDS_1

Subsystem: Amino Acid Metabolism